A KEGG organism pathway
Organism: Shewanella sp. Arc9-LZ (Prokaryotes > Bacteria > other Gammaproteobacteria > Shewanella)
Derived from the reference map by orthology, which does not show that the pathway is active here.

Reaction sequence 1:
(1) UDP-N-acetyl-alpha-D-glucosamine => UDP-3-O-(3-hydroxytetradecanoyl)-N-acetylglucosamine. (3R)-3-Hydroxytetradecanoyl-[acyl-carrier protein] + UDP-N-acetyl-alpha-D-glucosamine <=> Acyl-carrier protein + UDP-3-O-(3-hydroxytetradecanoyl)-N-acetylglucosamine (R04567, EC 2.3.1.129). Catalysed by UDP-N-acetylglucosamine acyltransferase: lpxA (GUY17_13975).
(2) UDP-3-O-(3-hydroxytetradecanoyl)-N-acetylglucosamine => UDP-3-O-(3-hydroxytetradecanoyl)-D-glucosamine. UDP-3-O-(3-hydroxytetradecanoyl)-N-acetylglucosamine + H2O <=> UDP-3-O-(3-hydroxytetradecanoyl)-D-glucosamine + Acetate (R04587, EC 3.5.1.108). Catalysed by UDP-3-O-[3-hydroxymyristoyl] N-acetylglucosamine deacetylase: lpxC (GUY17_19715).
(3) UDP-3-O-(3-hydroxytetradecanoyl)-D-glucosamine => UDP-2,3-bis(3-hydroxytetradecanoyl)glucosamine. UDP-3-O-(3-hydroxytetradecanoyl)-D-glucosamine + (3R)-3-Hydroxytetradecanoyl-[acyl-carrier protein] <=> UDP-2,3-bis(3-hydroxytetradecanoyl)glucosamine + Acyl-carrier protein (R04550, EC 2.3.1.191). Catalysed by UDP-3-O-[3-hydroxymyristoyl] glucosamine N-acyltransferase: lpxD (GUY17_13985).
(4) UDP-2,3-bis(3-hydroxytetradecanoyl)glucosamine => Lipid X. UDP-2,3-bis(3-hydroxytetradecanoyl)glucosamine + H2O <=> UMP + Lipid X (R04549, EC 3.6.1.54). Catalysed by UDP-2,3-diacylglucosamine hydrolase: GUY17_07075.
(5) UDP-2,3-bis(3-hydroxytetradecanoyl)glucosamine + Lipid X => Lipid A disaccharide. UDP-2,3-bis(3-hydroxytetradecanoyl)glucosamine + Lipid X <=> UDP + Lipid A disaccharide (R04606, EC 2.4.1.182). Catalysed by lipid-A-disaccharide synthase: lpxB (GUY17_13970).
(6) Lipid A disaccharide => 2,3,2'3'-Tetrakis(3-hydroxytetradecanoyl)-D-glucosaminyl-1,6-beta-D-glucosamine 1,4'-bisphosphate. ATP + Lipid A disaccharide <=> ADP + 2,3,2'3'-Tetrakis(3-hydroxytetradecanoyl)-D-glucosaminyl-1,6-beta-D-glucosamine 1,4'-bisphosphate (R04657, EC 2.7.1.130). Catalysed by tetraacyldisaccharide 4'-kinase: GUY17_12655.
(7) 2,3,2'3'-Tetrakis(3-hydroxytetradecanoyl)-D-glucosaminyl-1,6-beta-D-glucosamine 1,4'-bisphosphate => 3-Deoxy-D-manno-octulosonyl-lipid IV(A). 2,3,2'3'-Tetrakis(3-hydroxytetradecanoyl)-D-glucosaminyl-1,6-beta-D-glucosamine 1,4'-bisphosphate + CMP-3-deoxy-D-manno-octulosonate <=> 3-Deoxy-D-manno-octulosonyl-lipid IV(A) + CMP (R04658, EC 2.4.99.12). Catalysed by 3-deoxy-D-manno-octulosonic-acid transferase: GUY17_20350.
(8) 3-Deoxy-D-manno-octulosonyl-lipid IV(A) => KDO2-lipid IVA. 3-Deoxy-D-manno-octulosonyl-lipid IV(A) + CMP-3-deoxy-D-manno-octulosonate <=> KDO2-lipid IVA + CMP (R05074, EC 2.4.99.13). Catalysed by 3-deoxy-D-manno-octulosonic-acid transferase: GUY17_20350.
(9) KDO2-lipid IVA => Lauroyl-KDO2-lipid IV(A). Dodecanoyl-[acyl-carrier protein] + KDO2-lipid IVA <=> Lauroyl-KDO2-lipid IV(A) + Acyl-carrier protein (R05146, EC 2.3.1.241). Catalysed by Kdo2-lipid IVA lauroyltransferase/acyltransferase: lpxL (GUY17_03575).
(10) Lauroyl-KDO2-lipid IV(A) => KDO2-lipid A. Tetradecanoyl-[acp] + Lauroyl-KDO2-lipid IV(A) <=> KDO2-lipid A + Acyl-carrier protein (R05075, EC 2.3.1.243). Catalysed by lauroyl-Kdo2-lipid IVA myristoyltransferase: lpxM (GUY17_08935).

Further reactions:
  3-Deoxy-D-manno-octulosonyl-lipid IV(A) => 4-O-Phospho-alpha-Kdo-(2->6)-lipid IVA. 3-Deoxy-D-manno-octulosonyl-lipid IV(A) + ATP <=> 4-O-Phospho-alpha-Kdo-(2->6)-lipid IVA + ADP (R09767, EC 2.7.1.166). Catalysed by 3-deoxy-D-manno-octulosonic acid kinase: GUY17_20345.
  (9Z)-Hexadec-9-enoyl-KDO2-lipid IV(A) => Palmitoleoyl-myristoyl-KDO2-lipid A. Tetradecanoyl-[acp] + (9Z)-Hexadec-9-enoyl-KDO2-lipid IV(A) <=> Palmitoleoyl-myristoyl-KDO2-lipid A + Acyl-carrier protein (R12197, EC 2.3.1.243). Catalysed by lauroyl-Kdo2-lipid IVA myristoyltransferase: lpxM.
  Octadecanoyl-[acyl-carrier protein] + H. pylori KDO2-lipid IVA <=> Stearoyl-KDO2-lipid IVA + Acyl-carrier protein (R12193, EC 2.3.1.-). Catalysed by Kdo2-lipid IVA lauroyltransferase/acyltransferase: lpxL.
  3-Deoxy-D-manno-octulosonyl-lipid IV(A) + CMP-3-deoxy-D-manno-octulosonate <=> Di[3-deoxy-D-manno-octulosonyl]-lipid IV(A) + CMP (R06285, EC 2.4.99.13). Catalysed by 3-deoxy-D-manno-octulosonic-acid transferase: GUY17_20350.

Other genes on the map:
  GUY17_01285: phosphoethanolamine--lipid
  GUY17_20330

This pathway is Lipopolysaccharide biosynthesis - Shewanella sp. Arc9-LZ.
KEGG pathway shea00540
Class: Metabolism > Glycan biosynthesis and metabolism

Lipopolysaccharide (LPS) is the major component of the outer membrane of Gram-negative bacteria consisting of three domains: a hydrophobic anchor called lipid A, a non-repeating core oligosaccharide (OS) and a repetitive glycan polymer called O-antigen or O-polysaccharide (O-PS). The enzymes for the biosynthesis of lipid A are well conserved among Gram-negative bacterial species. The core OS connecting lipid A with O-antigen is divided into inner and outer parts. Five core types, K-12 and R1-R4, are identified in Escherichia coli, with the common inner part composed of Kdo (ketodeoxyoctulosonic acid) and Hep (heptose) residues and the outer part made of various sugar residues. O-antigen is the most variable part used for serotyping of pathogenic Escherichia coli, where about 170 types are known. All three domains are involved in toxicity, pathogenicity, antimicrobial resistance and other activities.

Modules complete in this genome:
  KDO2-lipid A biosynthesis, Raetz pathway, LpxL-LpxM type (M00060)
